AGORA2 Streptococcus pneumoniae 5787 06: Arginine and proline metabolism
Organism: Streptococcus pneumoniae 5787 06
14 reactions and 10 genes.

1. 5-deoxyadenosine nuclosidase
   5-Deoxyadenosine + H2O → 5-deoxyribose + Adenine  (cytosol)

2. Adenosylmethionine Decarboxylase, EC 4.1.1.50
   S-Adenosyl-L-methionine + H+ → S-Adenosylmethioninamine + CO2  (cytosol)

3. Arginine deiminase, EC 3.5.3.6
   L-arginine + H2O → L-citrulline + Ammonium  (cytosol)
   Genes: SPAR125_RS13420

4. arginine decarboxylase, EC 4.1.1.19
   L-arginine + H+ → agmatinium(2+) + CO2  (cytosol)
   Genes: SPAR125_RS07160

5. Agmantine deiminase, EC 3.5.3.12
   agmatinium(2+) + H2O → N-Carbamoylputrescine + Ammonium  (cytosol)
   Genes: SPAR125_RS07190

6. Carbamate kinase, EC 2.7.2.2
   ATP + CO2 + Ammonium ⇌ ADP + Carbamoyl phosphate + 2 H+  (cytosol)
   Genes: SPAR125_RS13430

7. L-Erythro-4-Hydroxyglutamate:2-Oxoglutarate Aminotransferase, EC 2.6.1.1
   2-Oxoglutarate + erythro-4-hydroxy-L-glutamate(1-) → 4-hydroxy-2-oxoglutarate(2-) + L-glutamate  (cytosol)
   Genes: SPAR125_RS10255

8. 2-dehydro-3-deoxy-phosphogluconate aldolase, EC 4.1.2.14
   4-hydroxy-2-oxoglutarate(2-) ⇌ glyoxylate + Pyruvate  (cytosol)
   Genes: SPAR125_RS04780 and SPAR125_RS04780

9. glutamate 5-kinase, EC 2.7.2.11
   ATP + L-glutamate → ADP + L-Glutamate 5-phosphate  (cytosol)
   Genes: 760866.3.823.peg

10. Glutamate-5-semialdehyde dehydrogenase, reversible, EC 1.2.1.41
   L-Glutamate 5-phosphate + H+ + NADPH ⇌ L-Glutamate 5-semialdehyde + NADP+ + phosphate  (cytosol)
   Genes: 760866.3.824.peg

11. methylthioadenosine nucleosidase, EC 3.2.2.16
   5-Methylthioadenosine + H2O → 5-Methylthio-D-ribose + Adenine  (cytosol)
   Genes: SPAR125_RS07545 and SPAR125_RS07545

12. ornithine transaminase, EC 2.6.1.13
   2-Oxoglutarate + Ornithine → L-Glutamate 5-semialdehyde + L-glutamate  (cytosol)

13. L-ProlineNADP+ 5-oxidoreductase, EC 1.5.1.2
   NADP+ + L-proline ⇌ 1-Pyrroline-5-carboxylate + 2 H+ + NADPH  (cytosol)
   Genes: SPAR125_RS07250

14. L-ProlineNAD+ 5-Oxidoreductase, EC 1.5.1.2, 1.5.99.8
   NAD+ + L-proline → 1-Pyrroline-5-carboxylate + 2 H+ + NADH  (cytosol)
   Genes: SPAR125_RS07250